Organism: Homo sapiens
Category: Metabolic

Description:
A triglyceride (TG, triacylglycerol, TAG, or triacylglyceride) is an ester derived from glycerol and three fatty acids. Triglycerides are the main constituents of body fat in humans and other animals, as well as vegetable fat. They are also present in the blood to enable the bidirectional transference of adipose fat and blood glucose from the liver, and are a major component of human skin oils. (Wikipedia) De novo biosynthesis of triglycerides is also known as the phosphatidic acid pathway, and it is mainly associated with the liver and adipose tissue. All membrane-localized enzymes are coloured dark green in the image. First, dihydroxyacetone phosphate (or glycerone phosphate) from glycolysis is used by the cytosolic enzyme glycerol-3-phosphate dehydrogenase [NAD(+)] to synthesize sn-glycerol 3-phosphate. Second, the mitochondrial outer membrane enzyme glycerol-3-phosphate acyltransferase esterifies an acyl-group to the sn-1 position of sn-glycerol 3-phosphate to form 1-acyl-sn-glycerol 3-phosphate (lysophosphatidic acid or LPA). The next three steps are localized to the endoplasmic reticulum membrane. The enzyme 1-acyl-sn-glycerol-3-phosphate acyltransferase converts LPA into phosphatidic acid (1,2-diacyl-sn-glycerol 3-phosphate) by esterifying an acyl-group to the sn-2 position of the glycerol backbone. Next, magnesium-dependent phosphatidate phosphatase catalyzes the conversion of phosphatidic acid into diacylglycerol. Last, the enzyme diacylglycerol O-acyltransferase synthesizes triacylglycerol from diacylglycerol and a fatty acyl-CoA.

Proteins:
Glycerol-3-phosphate acyltransferase 1, mitochondrial (GPAM, Q9HCL2); Glycerol-3-phosphate dehydrogenase [NAD(+)], cytoplasmic (GPD1, P21695); 1-acyl-sn-glycerol-3-phosphate acyltransferase alpha (AGPAT1, Q99943); Diacylglycerol O-acyltransferase 1 (DGAT1, O75907); Phosphatidate phosphatase LPIN1 (LPIN1, Q14693)

Metabolites:
Coenzyme A; DG(10:0/8:0/0:0); Decanoyl-CoA; Dihydroxyacetone phosphate; Glycerol 3-phosphate; Hydrogen Ion; LPA(10:0/0:0); NAD; NADH; Octanoyl-CoA; PA(10:0/8:0); Pentadecanoyl-CoA; Phosphate; TG(10:0/8:0/15:0); Water

Reactions:
1. NADH + Dihydroxyacetone phosphate + Hydrogen Ion => NAD + Glycerol 3-phosphate; catalyst: Glycerol-3-phosphate dehydrogenase [NAD(+)], cytoplasmic (GPD1)
2. Decanoyl-CoA + Glycerol 3-phosphate => Coenzyme A + LPA(10:0/0:0); catalyst: Glycerol-3-phosphate acyltransferase 1, mitochondrial (GPAM)
3. LPA(10:0/0:0) + Octanoyl-CoA => Coenzyme A + PA(10:0/8:0); catalyst: 1-acyl-sn-glycerol-3-phosphate acyltransferase alpha (AGPAT1)
4. Water + PA(10:0/8:0) => DG(10:0/8:0/0:0) + Phosphate; catalyst: Phosphatidate phosphatase LPIN1 (LPIN1)
5. Pentadecanoyl-CoA + DG(10:0/8:0/0:0) => Coenzyme A + TG(10:0/8:0/15:0); catalyst: Diacylglycerol O-acyltransferase 1 (DGAT1)

Linked pathways:
Glycolysis via Dihydroxyacetone phosphate

References:
PMID 18238778, PMID 21873652, PMID 16214399, PMID 8944226, PMID 24549054, PMID 7772607, PMID 14702039, PMID 17974005

Pathway: De Novo Triacylglycerol Biosynthesis TG(10:0/8:0/15:0) (SMP0026786, PW027661)